# Cardiolipin Biosynthesis CL(8:0/18:2(9Z,11Z)/19:0/i-24:0) (SMP0241849)

Organism: Homo sapiens
Category: Metabolite Pathway / Metabolic

## Summary
Cardiolipin (CL) is an important component of the inner mitochondrial membrane where it constitutes about 20% of the total lipid composition. It is essential for the optimal function of numerous enzymes that are involved in mitochondrial energy metabolism (Wikipedia). Cardiolipin biosynthesis occurs mainly in the mitochondria, but there also exists an alternative synthesis route for CDP-diacylglycerol that takes place in the endoplasmic reticulum. This second route may supplement this pathway. All membrane-localized enzymes are coloured dark green in the image. First, dihydroxyacetone phosphate (or glycerone phosphate) from glycolysis is used by the cytosolic enzyme glycerol-3-phosphate dehydrogenase [NAD(+)] to synthesize sn-glycerol 3-phosphate. Second, the mitochondrial outer membrane enzyme glycerol-3-phosphate acyltransferase esterifies an acyl-group to the sn-1 position of sn-glycerol 3-phosphate to form 1-acyl-sn-glycerol 3-phosphate (lysophosphatidic acid or LPA). Third, the enzyme 1-acyl-sn-glycerol-3-phosphate acyltransferase converts LPA into phosphatidic acid (PA or 1,2-diacyl-sn-glycerol 3-phosphate) by esterifying an acyl-group to the sn-2 position of the glycerol backbone. PA is then transferred to the inner mitochondrial membrane to continue cardiolipin synthesis. Fourth, magnesium-dependent phosphatidate cytidylyltransferase catalyzes the conversion of PA into CDP-diacylglycerol. Fifth, CDP-diacylglycerol--glycerol-3-phosphate 3-phosphatidyltransferase synthesizes phosphatidylglycerophosphate (PGP). Sixth, phosphatidylglycerophosphatase and protein-tyrosine phosphatase dephosphorylates PGP to form phosphatidylglycerol (PG). Last, cardiolipin synthase catalyzes the synthesis of cardiolipin by transferring a phosphatidyl group from a second CDP-diacylglycerol to PG. It requires a divalent metal cation cofactor.

## Reactions among these elements
1. Dihydroxyacetone phosphate + NADH => Glycerol 3-phosphate + NAD; catalysed by Glycerol-3-phosphate dehydrogenase [NAD(+)], cytoplasmic (GPD1)
2. Octanoyl-CoA + Glycerol 3-phosphate => Coenzyme A + LysoPA(8:0/0:0); catalysed by Glycerol-3-phosphate acyltransferase (GPAM)

## Proteins
Glycerol-3-phosphate dehydrogenase [NAD(+)], cytoplasmic (GPD1, P21695); 1-Acyl-sn-glycerol-3-phosphate acyltransferase epsilon (AGPAT5, Q9NUQ2); Phosphatidate cytidylyltransferase 2 (CDS2, O95674); CDP-diacylglycerol--glycerol-3-phosphate 3-phosphatidyltransferase, mitochondrial (PGS1, Q32NB8); Phosphatidylglycerophosphatase and protein-tyrosine phosphatase 1 (PTPMT1, Q8WUK0); Cardiolipin synthase (CRLS1, Q9UJA2); Glycerol-3-phosphate acyltransferase

## Genes in the diagram
GPAM

## Metabolites
(9Z,11Z)-Octadecadienoyl-CoA; Coenzyme A; Cytidine monophosphate; Cytidine triphosphate; Dihydroxyacetone phosphate; Glycerol 3-phosphate; Hydrogen Ion; LysoPA(8:0/0:0); NAD; NADH; Octanoyl-CoA; PG(16:0/16:0); Phosphate; Pyrophosphate; Water

## References
PMID 16678169, PMID 21173190, PMID 22409430, PMID 16460752, PMID 24549054, PMID 7772607, PMID 14702039, PMID 17974005